Pathway: Biosynthesis of cofactors - Oratosquilla oratoria (Japanese mantis shrimp)
KEGG pathway oot01240
Organism: Oratosquilla oratoria (Japanese mantis shrimp) (Eukaryotes > Animals > other Arthropods > Crustaceans)
Genes are placed on KEGG's reference pathway by orthology. The organism may not use every step.
Only part of this genome's gene assignments is listed here.
Class: Pathway map

Adenine ribonucleotide biosynthesis, IMP => ADP,ATP (module M00049, complete in this genome):
Step 1: IMP => N6-(1,2-Dicarboxyethyl)-AMP. GTP + IMP + L-Aspartate <=> GDP + Orthophosphate + N6-(1,2-Dicarboxyethyl)-AMP (R01135, EC 6.3.4.4). Catalysed by adenylosuccinate synthase: Adss (143023241).
Step 2: N6-(1,2-Dicarboxyethyl)-AMP => AMP. N6-(1,2-Dicarboxyethyl)-AMP <=> Fumarate + AMP (R01083, EC 4.3.2.2). Catalysed by adenylosuccinate lyase: Adsl (143021747).
Step 3: AMP => ADP. ATP + AMP <=> 2 ADP (R00127, EC 2.7.4.3). Catalysed by adenylate kinase: Ak6 (143040375). Alternatively: Nucleoside triphosphate + AMP <=> NDP + ADP (R00333, EC 2.7.4.10). Catalysed by nucleoside-triphosphate--adenylate kinase: Ak3 (143023015).
Step 4: ADP => ATP. ATP + NDP <=> ADP + Nucleoside triphosphate (R00331, EC 2.7.4.6). Catalysed by nucleoside-diphosphate kinase: nmdyn-D7 (143035038), 143037318.

Pyrimidine ribonucleotide biosynthesis, UMP => UDP/UTP,CDP/CTP (module M00052, complete in this genome):
Step 1: UMP <=> UDP. ATP + UMP <=> ADP + UDP (R00158, EC 2.7.4.14). Catalysed by UMP-CMP kinase: Cmpk (143039937).
Step 2: UDP <=> UTP. ATP + UDP <=> ADP + UTP (R00156, EC 2.7.4.6). Catalysed by nucleoside-diphosphate kinase: nmdyn-D7, 143037318.
Step 3: UTP => CTP. ATP + UTP + Ammonia <=> ADP + Orthophosphate + CTP (R00571, EC 6.3.4.2). Catalysed by CTP synthase: Ctps (143021217), 143023231. Alternatively: ATP + UTP + L-Glutamine + H2O <=> ADP + Orthophosphate + CTP + L-Glutamate (R00573, EC 6.3.4.2). Catalysed by CTP synthase: Ctps, 143023231.
Step 4: CTP <=> CDP. ATP + CDP <=> ADP + CTP (R00570, EC 2.7.4.6). Catalysed by nucleoside-diphosphate kinase: nmdyn-D7, 143037318.

Molybdenum cofactor biosynthesis, GTP => molybdenum cofactor (module M00880, complete in this genome):
Step 1: GTP => (8S)-3',8-Cyclo-7,8-dihydroguanosine 5'-triphosphate. GTP + S-Adenosyl-L-methionine + Reduced acceptor <=> (8S)-3',8-Cyclo-7,8-dihydroguanosine 5'-triphosphate + 5'-Deoxyadenosine + L-Methionine + Acceptor (R09394, EC 4.1.99.22). Catalysed by GTP 3',8-cyclase / cyclic pyranopterin monophosphate synthase: 143040226.
Step 2: (8S)-3',8-Cyclo-7,8-dihydroguanosine 5'-triphosphate => Precursor Z. (8S)-3',8-Cyclo-7,8-dihydroguanosine 5'-triphosphate + H2O <=> Precursor Z + Diphosphate (R11372, EC 4.6.1.17). Catalysed by GTP 3',8-cyclase / cyclic pyranopterin monophosphate synthase: 143040226.
Step 3: Precursor Z => Molybdopterin. Precursor Z + 2 Thiocarboxy-[sulfur-carrier protein] <=> Molybdopterin + 2 Sulfur-carrier protein (R09395, EC 2.8.1.12). Catalysed by molybdopterin synthase catalytic subunit: Mocs2B (143020937).
Step 4: Molybdopterin => Adenylated molybdopterin. ATP + Molybdopterin <=> Diphosphate + Adenylated molybdopterin (R09726, EC 2.7.7.75). Catalysed by gephyrin: 143021920.
Step 5: Adenylated molybdopterin => Molybdoenzyme molybdenum cofactor. Adenylated molybdopterin + Molybdate <=> Molybdoenzyme molybdenum cofactor + AMP + H2O (R09735, EC 2.10.1.1). Catalysed by gephyrin: 143021920.

Lipoic acid biosynthesis, animals and bacteria, octanoyl-ACP => dihydrolipoyl-H => dihydrolipoyl-E2 (module M00883, complete in this genome):
Step 1: Octanoyl-[acp] => [Glycine cleavage system H]-N6-octanoyl-L-lysine. Octanoyl-[acp] + Glycine cleavage system H <=> [Glycine cleavage system H]-N6-octanoyl-L-lysine + Acyl-carrier protein (R12428, EC 2.3.1.181). Catalysed by lipoyl(octanoyl) transferase 2: Lipt2 (143040315).
Step 2: [Glycine cleavage system H]-N6-octanoyl-L-lysine => Dihydrolipoylprotein. [Glycine cleavage system H]-N6-octanoyl-L-lysine + [Fe-S] cluster scaffold protein carrying a [4Fe-4S]2+ cluster + 2 S-Adenosyl-L-methionine + 2 Reduced [2Fe-2S] ferredoxin + 8 H+ <=> Dihydrolipoylprotein + [Fe-S] cluster scaffold protein + 2 Hydrogen sulfide + 4 Fe2+ + 2 L-Methionine + 2 5'-Deoxyadenosine + 2 Oxidized [2Fe-2S] ferredoxin (R12424, EC 2.8.1.8). Catalysed by lipoyl synthase: Las (143019620).
Step 3: Dihydrolipoylprotein => Enzyme N6-(dihydrolipoyl)lysine. Dihydrolipoylprotein + Lipoyl-carrier protein E2 <=> Glycine cleavage system H + Enzyme N6-(dihydrolipoyl)lysine (R12432, EC 2.3.1.204). Catalysed by lipoyltransferase 1: 143027783.

Heme biosynthesis, plants and bacteria, glutamate => heme (module M00121, partly present):
Step 1: L-Glutamate => L-Glutamyl-tRNA(Glu). tRNA(Glu) + L-Glutamate + ATP <=> L-Glutamyl-tRNA(Glu) + Diphosphate + AMP (R05578, EC 6.1.1.17). Catalysed by glutamyl-tRNA synthetase: GluRS-m (143041441).
Step 2: L-Glutamyl-tRNA(Glu) => (S)-4-Amino-5-oxopentanoate. Reaction R04109.
Step 3: (S)-4-Amino-5-oxopentanoate => 5-Aminolevulinate. Reaction R02272.
Step 4: 5-Aminolevulinate => Porphobilinogen. Reaction R00036.
Step 5: Porphobilinogen => Hydroxymethylbilane. 4 Porphobilinogen + H2O <=> Hydroxymethylbilane + 4 Ammonia (R00084, EC 2.5.1.61). Catalysed by hydroxymethylbilane synthase: Hmbs (143027702).
Step 6: Hydroxymethylbilane => Uroporphyrinogen III. Hydroxymethylbilane <=> Uroporphyrinogen III + H2O (R03165, EC 4.2.1.75). Catalysed by uroporphyrinogen-III synthase: 143034983.
Step 7: Uroporphyrinogen III => Coproporphyrinogen III. Uroporphyrinogen III <=> Coproporphyrinogen III + 4 CO2 (R03197, EC 4.1.1.37). Catalysed by uroporphyrinogen decarboxylase: Urod (143041833).
Step 8: Coproporphyrinogen III => Protoporphyrinogen IX. Coproporphyrinogen III + Oxygen <=> Protoporphyrinogen IX + 2 CO2 + 2 H2O (R03220, EC 1.3.3.3). Catalysed by coproporphyrinogen III oxidase: Coprox (143037883).
Step 9: Protoporphyrinogen IX => Protoporphyrin. Protoporphyrinogen IX + 3 Oxygen <=> Protoporphyrin + 3 Hydrogen peroxide (R03222, EC 1.3.3.4). Catalysed by protoporphyrinogen/coproporphyrinogen III oxidase: Ppox (143037879).
Step 10: Protoporphyrin => Heme. Protoporphyrin + Fe2+ <=> Heme + 2 H+ (R00310, EC 4.98.1.1). Catalysed by protoporphyrin/coproporphyrin ferrochelatase: FeCH (143036712).

De novo pyrimidine biosynthesis, glutamine (+ PRPP) => UMP (module M00051, partly present):
Step 1: L-Glutamine => Carbamoyl phosphate. 2 ATP + L-Glutamine + HCO3- + H2O <=> 2 ADP + Orthophosphate + L-Glutamate + Carbamoyl phosphate (R00575, EC 6.3.5.5). Catalysed by carbamoyl-phosphate synthase / aspartate carbamoyltransferase / dihydroorotase: r (143040631).
Step 2: Carbamoyl phosphate => N-Carbamoyl-L-aspartate. Carbamoyl phosphate + L-Aspartate <=> Orthophosphate + N-Carbamoyl-L-aspartate (R01397, EC 2.1.3.2). Catalysed by carbamoyl-phosphate synthase / aspartate carbamoyltransferase / dihydroorotase: r.
Step 3: N-Carbamoyl-L-aspartate => (S)-Dihydroorotate. (S)-Dihydroorotate + H2O <=> N-Carbamoyl-L-aspartate (R01993, EC 3.5.2.3). Catalysed by carbamoyl-phosphate synthase / aspartate carbamoyltransferase / dihydroorotase: r.
Step 4: (S)-Dihydroorotate => Orotate. (S)-Dihydroorotate + Quinone <=> Orotate + Hydroquinone (R01868, EC 1.3.5.2). Catalysed by dihydroorotate dehydrogenase: 143023190.
Step 5: Orotate + 5-Phospho-alpha-D-ribose 1-diphosphate => Orotidine 5'-phosphate. Orotidine 5'-phosphate + Diphosphate <=> Orotate + 5-Phospho-alpha-D-ribose 1-diphosphate (R01870, EC 2.4.2.10). Catalysed by uridine monophosphate synthetase: 143038874, 143038875.
Step 6: Orotidine 5'-phosphate => UMP. Orotidine 5'-phosphate <=> UMP + CO2 (R00965, EC 4.1.1.23). Catalysed by uridine monophosphate synthetase: 143038874, 143038875.

Ubiquinone biosynthesis, eukaryotes, 4-hydroxybenzoate + polyprenyl-PP => ubiquinone (module M00128, partly present):
Step 1: 4-Hydroxybenzoate + all-trans-Polyprenyl diphosphate => 4-Hydroxy-3-polyprenylbenzoate. all-trans-Polyprenyl diphosphate + 4-Hydroxybenzoate <=> 4-Hydroxy-3-polyprenylbenzoate + Diphosphate (R05000, EC 2.5.1.39). Catalysed by 4-hydroxybenzoate polyprenyltransferase: Coq2 (143026314).
Step 2: 4-Hydroxy-3-polyprenylbenzoate => 3,4-Dihydroxy-5-polyprenylbenzoate. Reaction R08770.
Step 3: 3,4-Dihydroxy-5-polyprenylbenzoate => 3-Methoxy-4-hydroxy-5-polyprenylbenzoate. 3,4-Dihydroxy-5-polyprenylbenzoate + S-Adenosyl-L-methionine <=> 3-Methoxy-4-hydroxy-5-polyprenylbenzoate + S-Adenosyl-L-homocysteine (R08771, EC 2.1.1.114). Catalysed by polyprenyldihydroxybenzoate methyltransferase / 3-demethylubiquinol 3-O-methyltransferase: 143032347.
Step 4: 3-Methoxy-4-hydroxy-5-polyprenylbenzoate => 2-Polyprenyl-6-methoxyphenol. 3-Methoxy-4-hydroxy-5-polyprenylbenzoate <=> 2-Polyprenyl-6-methoxyphenol + CO2 (R08772, EC 4.1.1.130). Catalysed by 4-hydroxy-3-methoxy-5-polyprenylbenzoate decarboxylase: Coq4 (143033054).
Step 5: 2-Polyprenyl-6-methoxyphenol => 2-Methoxy-6-all-trans-polyprenyl-1,4-benzoquinol. Reaction R13426.
Step 6: 2-Methoxy-6-all-trans-polyprenyl-1,4-benzoquinol => 5-Methoxy-2-methyl-3-(all-trans-polyprenyl)benzene-1,4-diol. Reaction R09737.
Step 7: 5-Methoxy-2-methyl-3-(all-trans-polyprenyl)benzene-1,4-diol => 2-Polyprenyl-3-methyl-6-methoxy-1,4-benzoquinone. Reaction R13456.
Step 8: 2-Polyprenyl-3-methyl-6-methoxy-1,4-benzoquinone => 2-Polyprenyl-3-methyl-5-hydroxy-6-methoxy-1,4-benzoquinone. 2-Polyprenyl-3-methyl-6-methoxy-1,4-benzoquinone + NADH + Oxygen <=> 2-Polyprenyl-3-methyl-5-hydroxy-6-methoxy-1,4-benzoquinone + NAD+ + H2O (R13408, EC 1.14.13.253). Catalysed by 3-demethoxyubiquinone 3-hydroxylase (NADH): Coq7 (143040665).
Step 9: 2-Polyprenyl-3-methyl-5-hydroxy-6-methoxy-1,4-benzoquinone => Ubiquinone. 2-Polyprenyl-3-methyl-5-hydroxy-6-methoxy-1,4-benzoquinone + S-Adenosyl-L-methionine <=> Ubiquinone + S-Adenosyl-L-homocysteine (R08781, EC 2.1.1.64). Catalysed by polyprenyldihydroxybenzoate methyltransferase / 3-demethylubiquinol 3-O-methyltransferase: 143032347.

Heme biosynthesis, bacteria, glutamyl-tRNA => coproporphyrin III => heme (module M00926, partly present):
Step 1: L-Glutamyl-tRNA(Glu) => (S)-4-Amino-5-oxopentanoate. Reaction R04109.
Step 2: (S)-4-Amino-5-oxopentanoate => 5-Aminolevulinate. Reaction R02272.
Step 3: 5-Aminolevulinate => Porphobilinogen. Reaction R00036.
Step 4: Porphobilinogen => Hydroxymethylbilane. Reaction R00084 (Hmbs), as in step 5 of module M00121.
Step 5: Hydroxymethylbilane => Uroporphyrinogen III. Reaction R03165 (143034983), as in step 6 of module M00121.
Step 6: Uroporphyrinogen III => Coproporphyrinogen III. Reaction R03197 (Urod), as in step 7 of module M00121.
Step 7: Coproporphyrinogen III => Coproporphyrin III. Coproporphyrinogen III + 3 Oxygen <=> Coproporphyrin III + 3 Hydrogen peroxide (R04178, EC 1.3.3.15). Catalysed by protoporphyrinogen/coproporphyrinogen III oxidase: Ppox.
Step 8: Coproporphyrin III => Fe-coproporphyrin III. Fe-coproporphyrin III + 2 H+ <=> Coproporphyrin III + Fe2+ (R11329, EC 4.99.1.9). Catalysed by protoporphyrin/coproporphyrin ferrochelatase: FeCH.
Step 9: Fe-coproporphyrin III => Heme. Reaction R11522.

Ascorbate biosynthesis, animals, glucose-1P => ascorbate (module M00129, partly present):
Step 1: D-Glucose 1-phosphate => UDP-glucose. UTP + D-Glucose 1-phosphate <=> Diphosphate + UDP-glucose (R00289, EC 2.7.7.9). Catalysed by UTP--glucose-1-phosphate uridylyltransferase: UGP (143026677).
Step 2: UDP-glucose => UDP-glucuronate. UDP-glucose + H2O + 2 NAD+ <=> UDP-glucuronate + 2 NADH + 2 H+ (R00286, EC 1.1.1.22). Catalysed by UDPglucose 6-dehydrogenase: sgl (143024668).
Step 3: UDP-glucuronate => beta-D-Glucuronoside. UDP-glucuronate + ROH <=> UDP + beta-D-Glucuronoside (R01383, EC 2.4.1.17). Catalysed by glucuronosyltransferase: 143035516, 143035802.
Step 4: beta-D-Glucuronoside => D-Glucuronate. Reaction R01478.
Step 5: D-Glucuronate => L-Gulonate. L-Gulonate + NADP+ <=> D-Glucuronate + NADPH + H+ (R01481, EC 1.1.1.2). Catalysed by alcohol dehydrogenase (NADP+): 143018500.
Step 6: L-Gulonate => L-Gulono-1,4-lactone. Reaction R02933.
Step 7: L-Gulono-1,4-lactone => Ascorbate. Reaction R03184 then R00647 or R10053.

Lipoic acid biosynthesis, plants and bacteria, octanoyl-ACP => dihydrolipoyl-E2/H (module M00881, partly present):
Step 1: Octanoyl-[acp] => [Lipoyl-carrier protein E2]-N6-octanoyl-L-lysine. Octanoyl-[acp] + Lipoyl-carrier protein E2 <=> [Lipoyl-carrier protein E2]-N6-octanoyl-L-lysine + Acyl-carrier protein (R12427, EC 2.3.1.181). Catalysed by lipoyltransferase 1: 143027783.
Step 2: [Lipoyl-carrier protein E2]-N6-octanoyl-L-lysine => Enzyme N6-(dihydrolipoyl)lysine. [Lipoyl-carrier protein E2]-N6-octanoyl-L-lysine + [Fe-S] cluster scaffold protein carrying a [4Fe-4S]2+ cluster + 2 S-Adenosyl-L-methionine + 2 Reduced [2Fe-2S] ferredoxin + 8 H+ <=> Enzyme N6-(dihydrolipoyl)lysine + [Fe-S] cluster scaffold protein + 2 Hydrogen sulfide + 4 Fe2+ + 2 L-Methionine + 2 5'-Deoxyadenosine + 2 Oxidized [2Fe-2S] ferredoxin (R12423, EC 2.8.1.8). Catalysed by lipoyl synthase: Las.
Step 3: From the substrate of step 1: Octanoyl-[acp] => [Glycine cleavage system H]-N6-octanoyl-L-lysine. Reaction R12428 (Lipt2), as in step 1 of module M00883.
Step 4: [Glycine cleavage system H]-N6-octanoyl-L-lysine => Dihydrolipoylprotein. Reaction R12424 (Las), as in step 2 of module M00883.

Glutathione biosynthesis, glutamate => glutathione (module M00118, partly present):
Step 1: L-Glutamate => gamma-L-Glutamyl-L-cysteine. ATP + L-Glutamate + L-Cysteine <=> ADP + Orthophosphate + gamma-L-Glutamyl-L-cysteine (R00894, EC 6.3.2.2). Catalysed by glutamate---cysteine ligase regulatory subunit: Gclm (143030929).
Step 2: gamma-L-Glutamyl-L-cysteine => Glutathione. ATP + gamma-L-Glutamyl-L-cysteine + Glycine <=> ADP + Orthophosphate + Glutathione (R00497, EC 6.3.2.3). Catalysed by glutathione synthase: 143037429.

Further reactions:
- Malonyl-[acp] methyl ester => 3-Ketoglutaryl-[acp] methyl ester. Malonyl-[acp] methyl ester + Malonyl-[acyl-carrier protein] <=> 3-Ketoglutaryl-[acp] methyl ester + CO2 + Acyl-carrier protein (R10115, EC 2.3.1.179). Catalysed by 3-oxoacyl-[acyl-carrier-protein] synthase II: 143037887.
- Glutaryl-[acp] methyl ester => 3-Ketopimeloyl-[acp] methyl ester. Glutaryl-[acp] methyl ester + Malonyl-[acyl-carrier protein] <=> 3-Ketopimeloyl-[acp] methyl ester + CO2 + Acyl-carrier protein (R10119, EC 2.3.1.179). Catalysed by 3-oxoacyl-[acyl-carrier-protein] synthase II: 143037887.
- Riboflavin => FMN. ATP + Riboflavin <=> ADP + FMN (R00549, EC 2.7.1.26). Catalysed by riboflavin kinase: Rfk (143018117).
- FMN => FAD. ATP + FMN <=> Diphosphate + FAD (R00161, EC 2.7.7.2). Catalysed by FAD synthetase: 143021921.
- Cob(II)yrinate a,c diamide => Adenosyl cobyrinate a,c diamide. 2 ATP + 2 Cob(II)yrinate a,c diamide + [Reduced NADPH---hemoprotein reductase] <=> 2 Triphosphate + 2 Adenosyl cobyrinate a,c diamide + [Oxidized NADPH---hemoprotein reductase] (R12184, EC 2.5.1.17). Catalysed by cob(I)alamin adenosyltransferase: 143026998.
- L-Tryptophan => L-Formylkynurenine. L-Tryptophan + Oxygen <=> L-Formylkynurenine (R00678, EC 1.13.11.11). Catalysed by tryptophan 2,3-dioxygenase: v (143040354).
- 3-Hydroxy-L-kynurenine => 3-Hydroxyanthranilate. 3-Hydroxy-L-kynurenine + H2O <=> 3-Hydroxyanthranilate + L-Alanine (R02668, EC 3.7.1.3). Catalysed by kynureninase: 143017471.
- Nicotinate D-ribonucleotide => Deamino-NAD+. ATP + Nicotinate D-ribonucleotide <=> Diphosphate + Deamino-NAD+ (R03005, EC 2.7.7.1, 2.7.7.18). Catalysed by nicotinamide mononucleotide adenylyltransferase: Nmnat (143033847).
- D-Mannose 6-phosphate <=> D-Mannose 1-phosphate (R01818, EC 5.4.2.8). Catalysed by phosphomannomutase: Pmm2 (143021016).
- Glycine => 5-Aminolevulinate. Succinyl-CoA + Glycine <=> 5-Aminolevulinate + CoA + CO2 (R00830, EC 2.3.1.37). Catalysed by 5-aminolevulinate synthase: Alas (143020681).
- Dihydropteroate => Dihydrofolate. ATP + Dihydropteroate + L-Glutamate <=> ADP + Orthophosphate + Dihydrofolate (R02237, EC 6.3.2.17). Catalysed by folylpolyglutamate synthase: 143032900.
- 2-Oxo-3-hydroxy-4-phosphobutanoate <=> O-Phospho-4-hydroxy-L-threonine. O-Phospho-4-hydroxy-L-threonine + 2-Oxoglutarate <=> 2-Oxo-3-hydroxy-4-phosphobutanoate + L-Glutamate (R05085, EC 2.6.1.52). Catalysed by phosphoserine aminotransferase: 143033277.
- Pyridoxine phosphate => Pyridoxal phosphate. Pyridoxine phosphate + Oxygen <=> Hydrogen peroxide + Pyridoxal phosphate (R00278, EC 1.4.3.5). Catalysed by pyridoxamine 5'-phosphate oxidase: 143027626.
- Pantetheine 4'-phosphate => Dephospho-CoA. ATP + Pantetheine 4'-phosphate <=> Diphosphate + Dephospho-CoA (R03035, EC 2.7.7.3). Catalysed by phosphopantetheine adenylyltransferase / dephospho-CoA kinase: Ppat-Dpck (143037573).
- Thiamin monophosphate => Thiamine. Thiamin monophosphate + H2O <=> Thiamine + Orthophosphate (R02135, EC 3.1.3.1). Catalysed by alkaline phosphatase: 143037477.
- Thiamine => Thiamin diphosphate. ATP + Thiamine <=> AMP + Thiamin diphosphate (R00619, EC 2.7.6.2). Catalysed by thiamine pyrophosphokinase: 143032361.
- L-Valine <=> 3-Methyl-2-oxobutanoic acid. L-Valine + 2-Oxoglutarate <=> 3-Methyl-2-oxobutanoic acid + L-Glutamate (R01214, EC 2.6.1.42). Catalysed by branched-chain amino acid aminotransferase: Bcat (143029073).
- Pantothenate => D-4'-Phosphopantothenate. ATP + Pantothenate <=> ADP + D-4'-Phosphopantothenate (R03018, EC 2.7.1.33). Catalysed by type II pantothenate kinase: fbl (143022956).
- D-4'-Phosphopantothenate => (R)-4'-Phosphopantothenoyl-L-cysteine. ATP + D-4'-Phosphopantothenate + L-Cysteine <=> AMP + Diphosphate + (R)-4'-Phosphopantothenoyl-L-cysteine (R04230, EC 6.3.2.51). Catalysed by phosphopantothenate---cysteine ligase (ATP): Ppcs (143021408).
- Dephospho-CoA => CoA. ATP + Dephospho-CoA <=> ADP + CoA (R00130, EC 2.7.1.24). Catalysed by phosphopantetheine adenylyltransferase / dephospho-CoA kinase: Ppat-Dpck.
- 3-Aminopropanal => beta-Alanine. 3-Aminopropanal + NAD+ + H2O <=> beta-Alanine + NADH + H+ (R00904, EC 1.2.1.3). Catalysed by aldehyde dehydrogenase (NAD+): 143038575.
- Tetrahydrofolate => 5,10-Methylenetetrahydrofolate. 5,10-Methylenetetrahydrofolate + Glycine + H2O <=> Tetrahydrofolate + L-Serine (R00945, EC 2.1.2.1). Catalysed by glycine hydroxymethyltransferase: 143019985, Shmt (143021478).
- 7,8-Dihydroneopterin 3'-triphosphate => 7,8-Dihydroneopterin. 7,8-Dihydroneopterin 3'-triphosphate + 3 H2O <=> 7,8-Dihydroneopterin + 3 Orthophosphate (R04620, EC 3.1.3.1). Catalysed by alkaline phosphatase: 143037477.
- Phylloquinol => Vitamin K1 epoxide. Gla protein + Vitamin K1 epoxide + H2O <=> Gla protein precursor + Phylloquinol + CO2 + Oxygen (R05144, EC 4.1.1.90). Catalysed by vitamin K-dependent gamma-carboxylase: 143019975.
- Heme => Heme O. Heme + H2O + trans,trans-Farnesyl diphosphate <=> Heme O + Diphosphate (R07411, EC 2.5.1.141). Catalysed by heme o synthase: Cox10 (143021490).
- 7,8-Dihydroneopterin 3'-triphosphate => 6-Pyruvoyltetrahydropterin. 7,8-Dihydroneopterin 3'-triphosphate <=> 6-Pyruvoyltetrahydropterin + Triphosphate (R04286, EC 4.2.3.12). Catalysed by 6-pyruvoyltetrahydropterin/6-carboxytetrahydropterin synthase: pr (143018571).
- Menaquinol => 2,3-Epoxymenaquinone. 2,3-Epoxymenaquinone + Gla protein + H2O <=> Menaquinol + Gla protein precursor + CO2 + Oxygen (R09991, EC 4.1.1.90). Catalysed by vitamin K-dependent gamma-carboxylase: 143019975.
- NAD+ => NADP+. ATP + NAD+ <=> ADP + NADP+ (R00104, EC 2.7.1.23). Catalysed by NAD+ kinase: Nadk2 (143041769).
- Tetrahydrofolate <=> THF-L-glutamate. ATP + Tetrahydrofolate + L-Glutamate <=> ADP + Orthophosphate + THF-L-glutamate (R00942, EC 6.3.2.17). Catalysed by folylpolyglutamate synthase: 143032900.
- beta-Carotene => Retinal. beta-Carotene + Oxygen <=> 2 Retinal (R00032, EC 1.13.11.63). Catalysed by beta-carotene 15,15'-dioxygenase: 143032479.
- Pyridoxal <=> Pyridoxal phosphate. Pyridoxal phosphate + H2O <=> Pyridoxal + Orthophosphate (R00173, EC 3.1.3.74). Catalysed by pyridoxal phosphate phosphatase PHOSPHO2: 143023497.
- Pyridoxal <=> Pyridoxal phosphate. ATP + Pyridoxal <=> ADP + Pyridoxal phosphate (R00174, EC 2.7.1.35). Catalysed by pyridoxine kinase: Pdxk (143025412).
- L-Methionine => S-Adenosyl-L-methionine. Orthophosphate + Diphosphate + S-Adenosyl-L-methionine <=> ATP + L-Methionine + H2O (R00177, EC 2.5.1.6). Catalysed by S-adenosylmethionine synthetase: Sam-S (143027808), 143036768.
- Nicotinate => Nicotinate D-ribonucleotide. Nicotinate D-ribonucleotide + Diphosphate + ADP + Orthophosphate <=> Nicotinate + 5-Phospho-alpha-D-ribose 1-diphosphate + ATP + H2O + H+ (R01724, EC 6.3.4.21). Catalysed by nicotinate phosphoribosyltransferase: Naprt (143037230).
- Cob(I)alamin => Cobamide coenzyme. ATP + Cob(I)alamin <=> Triphosphate + Cobamide coenzyme (R01492, EC 2.5.1.17). Catalysed by cob(I)alamin adenosyltransferase: 143026998.
- Pyridoxine <=> Pyridoxine phosphate. ATP + Pyridoxine <=> ADP + Pyridoxine phosphate (R01909, EC 2.7.1.35). Catalysed by pyridoxine kinase: Pdxk.
- Pyridoxine <=> Pyridoxine phosphate. Pyridoxine + Orthophosphate <=> Pyridoxine phosphate + H2O (R01911, EC 3.1.3.74). Catalysed by pyridoxal phosphate phosphatase PHOSPHO2: 143023497.
- Retinol <=> Retinal. Retinol + NAD+ <=> Retinal + NADH + H+ (R02124, EC 1.1.1.105). Catalysed by 17beta-estradiol 17-dehydrogenase / all-trans-retinol dehydrogenase (NAD+) / 3alpha(17beta)-hydroxysteroid dehydrogenase (NAD+): 143025434.
- L-Cysteine => [Enzyme]-S-sulfanylcysteine. [Enzyme]-cysteine + L-Cysteine <=> [Enzyme]-S-sulfanylcysteine + L-Alanine (R07460, EC 2.8.1.7). Catalysed by cysteine desulfurase: Nfs1 (143036859).
- Retinol <=> Retinal. Retinol + NADP+ <=> Retinal + NADPH + H+ (R08379, EC 1.1.1.300). Catalysed by retinol dehydrogenase 13: 143031609.
- THF-polyglutamate <=> THF-polyglutamate. ATP + THF-polyglutamate(n) + L-Glutamate <=> ADP + Orthophosphate + THF-polyglutamate(n+1) (R04241, EC 6.3.2.17). Catalysed by folylpolyglutamate synthase: 143032900.
- THF-polyglutamate => Tetrahydrofolate. THF-polyglutamate + (n-1) H2O <=> Tetrahydrofolate + (n-1) L-Glutamate (R04242, EC 3.4.19.9). Catalysed by gamma-glutamyl hydrolase: 143018973, 143020539, 143021323, 143038418.

Modules complete in this genome:
- Adenine ribonucleotide biosynthesis, IMP => ADP,ATP (M00049)
- Pyrimidine ribonucleotide biosynthesis, UMP => UDP/UTP,CDP/CTP (M00052)
- Lipoic acid biosynthesis, eukaryotes, octanoyl-ACP => dihydrolipoyl-H (M00882)
- Lipoic acid biosynthesis, animals and bacteria, octanoyl-ACP => dihydrolipoyl-H => dihydrolipoyl-E2 (M00883)
- Molybdenum cofactor biosynthesis, GTP => molybdenum cofactor (M00880)
